Biosynthesis of cofactors - Thalassospira xiamenensis (part 1 of 2)
KEGG pathway txi01240
Organism: Thalassospira xiamenensis (Prokaryotes > Bacteria > Alphaproteobacteria > Thalassospira)
Derived from the reference map by orthology, which does not show that the pathway is active here.
Class: Pathway map

## Cobalamin biosynthesis, cobyrinate a,c-diamide => cobalamin (module M00122, complete in this genome)
Step 1: Cob(II)yrinate a,c diamide => Adenosyl cobyrinate a,c diamide. 2 ATP + 2 Cob(II)yrinate a,c diamide + [Reduced NADPH---hemoprotein reductase] <=> 2 Triphosphate + 2 Adenosyl cobyrinate a,c diamide + [Oxidized NADPH---hemoprotein reductase] (R12184, EC 2.5.1.17). Catalysed by cob(I)alamin adenosyltransferase: TH3_17655; cob(I)alamin adenosyltransferase: TH3_20705.
Step 2: Adenosyl cobyrinate a,c diamide => Adenosyl cobyrinate hexaamide. Adenosyl cobyrinate a,c diamide + 4 L-Glutamine + 4 ATP + 4 H2O <=> Adenosyl cobyrinate hexaamide + 4 L-Glutamate + 4 Orthophosphate + 4 ADP (R05225, EC 6.3.5.10). Catalysed by adenosylcobyric acid synthase: TH3_20710.
Step 3: Adenosyl cobyrinate hexaamide => Adenosyl cobinamide. ATP + Adenosyl cobyrinate hexaamide + (R)-1-Aminopropan-2-ol <=> ADP + Orthophosphate + Adenosyl cobinamide (R07302, EC 6.3.1.10). Catalysed by cobalamin biosynthesis protein CobC: TH3_05370; adenosylcobinamide-phosphate synthase: TH3_20635.
Step 4: Adenosyl cobinamide => Adenosyl cobinamide phosphate. Adenosyl cobinamide + ATP <=> Adenosyl cobinamide phosphate + ADP (R05221, EC 2.7.1.156). Catalysed by adenosylcobinamide kinase / adenosylcobinamide-phosphate guanylyltransferase: cobU (TH3_20680). Alternatively: Adenosyl cobinamide + GTP <=> Adenosyl cobinamide phosphate + GDP (R06558, EC 2.7.1.156). Catalysed by adenosylcobinamide kinase / adenosylcobinamide-phosphate guanylyltransferase: cobU.
  Alternative to steps 3-4: Adenosyl cobyrinate hexaamide => Adenosyl cobinamide phosphate. Adenosyl cobyrinate hexaamide + D-1-Aminopropan-2-ol O-phosphate + ATP <=> Adenosyl cobinamide phosphate + ADP + Orthophosphate (R06529, EC 6.3.1.10). Catalysed by cobalamin biosynthesis protein CobC: TH3_05370; adenosylcobinamide-phosphate synthase: TH3_20635.
Step 5: Adenosyl cobinamide phosphate => Adenosine-GDP-cobinamide. Adenosyl cobinamide phosphate + GTP <=> Adenosine-GDP-cobinamide + Diphosphate (R05222, EC 2.7.7.62). Catalysed by adenosylcobinamide kinase / adenosylcobinamide-phosphate guanylyltransferase: cobU.
Step 6: New starting compound: Dimethylbenzimidazole => N1-(5-Phospho-alpha-D-ribosyl)-5,6-dimethylbenzimidazole. Nicotinate D-ribonucleotide + Dimethylbenzimidazole <=> Nicotinate + N1-(5-Phospho-alpha-D-ribosyl)-5,6-dimethylbenzimidazole + H+ (R04148, EC 2.4.2.21). Catalysed by nicotinate-nucleotide--dimethylbenzimidazole phosphoribosyltransferase: TH3_20660.
Step 7: N1-(5-Phospho-alpha-D-ribosyl)-5,6-dimethylbenzimidazole => alpha-Ribazole. N1-(5-Phospho-alpha-D-ribosyl)-5,6-dimethylbenzimidazole + H2O <=> alpha-Ribazole + Orthophosphate (R04594, EC 3.1.3.73). Catalysed by alpha-ribazole phosphatase: TH3_20670.
Step 8: Adenosine-GDP-cobinamide + alpha-Ribazole => Cobamide coenzyme. Cobamide coenzyme + GMP <=> Adenosine-GDP-cobinamide + alpha-Ribazole (R05223, EC 2.7.8.26). Catalysed by adenosylcobinamide-GDP ribazoletransferase: TH3_20665.

## Tetrahydrofolate biosynthesis, GTP => THF (module M00126, complete in this genome)
Step 1: GTP => Formamidopyrimidine nucleoside triphosphate. GTP + H2O <=> Formamidopyrimidine nucleoside triphosphate (R00428, EC 3.5.4.16). Catalysed by GTP cyclohydrolase IA: TH3_00715.
Step 2: Formamidopyrimidine nucleoside triphosphate => 2,5-Diaminopyrimidine nucleoside triphosphate. Formamidopyrimidine nucleoside triphosphate + H2O <=> 2,5-Diaminopyrimidine nucleoside triphosphate + Formate (R05046, EC 3.5.4.16). Catalysed by GTP cyclohydrolase IA: TH3_00715.
Step 3: 2,5-Diaminopyrimidine nucleoside triphosphate <=> 2,5-Diamino-6-(5'-triphosphoryl-3',4'-trihydroxy-2'-oxopentyl)-amino-4-oxopyrimidine (R05048, EC 3.5.4.16). Catalysed by GTP cyclohydrolase IA: TH3_00715.
Step 4: 2,5-Diamino-6-(5'-triphosphoryl-3',4'-trihydroxy-2'-oxopentyl)-amino-4-oxopyrimidine => 7,8-Dihydroneopterin 3'-triphosphate. 7,8-Dihydroneopterin 3'-triphosphate + H2O <=> 2,5-Diamino-6-(5'-triphosphoryl-3',4'-trihydroxy-2'-oxopentyl)-amino-4-oxopyrimidine (R04639, EC 3.5.4.16). Catalysed by GTP cyclohydrolase IA: TH3_00715.
Step 5: 7,8-Dihydroneopterin 3'-triphosphate => Dihydroneopterin phosphate. Reaction R04638. No gene is listed for this step.
Step 6: Dihydroneopterin phosphate => 7,8-Dihydroneopterin. Reaction R04621. No gene is listed for this step.
  Alternative to steps 5-6: 7,8-Dihydroneopterin 3'-triphosphate => 7,8-Dihydroneopterin. 7,8-Dihydroneopterin 3'-triphosphate + 3 H2O <=> 7,8-Dihydroneopterin + 3 Orthophosphate (R04620, EC 3.1.3.1). Catalysed by alkaline phosphatase: TH3_14820; alkaline phosphatase D: TH3_04200, TH3_11930.
Step 7: 7,8-Dihydroneopterin => 6-(Hydroxymethyl)-7,8-dihydropterin. 7,8-Dihydroneopterin <=> Glycolaldehyde + 6-(Hydroxymethyl)-7,8-dihydropterin (R03504, EC 4.1.2.25). Catalysed by 7,8-dihydroneopterin aldolase/epimerase/oxygenase: TH3_17820.
Step 8: 6-(Hydroxymethyl)-7,8-dihydropterin => 6-Hydroxymethyl-7,8-dihydropterin diphosphate. ATP + 6-(Hydroxymethyl)-7,8-dihydropterin <=> AMP + 6-Hydroxymethyl-7,8-dihydropterin diphosphate (R03503, EC 2.7.6.3). Catalysed by 2-amino-4-hydroxy-6-hydroxymethyldihydropteridine diphosphokinase: TH3_10230.
Step 9: From the product of step 7: 6-(Hydroxymethyl)-7,8-dihydropterin => Dihydropteroate. 6-(Hydroxymethyl)-7,8-dihydropterin + 4-Aminobenzoate <=> Dihydropteroate + H2O (R03066, EC 2.5.1.15). Catalysed by dihydropteroate synthase: TH3_07190.
Step 10: From the product of step 8: 6-Hydroxymethyl-7,8-dihydropterin diphosphate => Dihydropteroate. 6-Hydroxymethyl-7,8-dihydropterin diphosphate + 4-Aminobenzoate <=> Diphosphate + Dihydropteroate (R03067, EC 2.5.1.15). Catalysed by dihydropteroate synthase: TH3_07190.
Step 11: Dihydropteroate => Dihydrofolate. ATP + Dihydropteroate + L-Glutamate <=> ADP + Orthophosphate + Dihydrofolate (R02237, EC 6.3.2.12, 6.3.2.17). Catalysed by dihydrofolate synthase / folylpolyglutamate synthase: TH3_19605.
Step 12: Dihydrofolate <=> Tetrahydrofolate. Tetrahydrofolate + NAD+ <=> Dihydrofolate + NADH + H+ (R00936, EC 1.5.1.3). Catalysed by dihydrofolate reductase: TH3_05280. Alternatively: Tetrahydrofolate + NADP+ <=> Dihydrofolate + NADPH + H+ (R00939, EC 1.5.1.3). Catalysed by dihydrofolate reductase: TH3_05280.

## Pyrimidine ribonucleotide biosynthesis, UMP => UDP/UTP,CDP/CTP (module M00052, complete in this genome)
Step 1: UMP <=> UDP. ATP + UMP <=> ADP + UDP (R00158, EC 2.7.4.22). Catalysed by uridylate kinase: TH3_10500.
Step 2: UDP <=> UTP. ATP + UDP <=> ADP + UTP (R00156, EC 2.7.4.6). Catalysed by nucleoside-diphosphate kinase: ndk (TH3_06440).
Step 3: UTP => CTP. ATP + UTP + Ammonia <=> ADP + Orthophosphate + CTP (R00571, EC 6.3.4.2). Catalysed by CTP synthase: pyrG (TH3_10345). Alternatively: ATP + UTP + L-Glutamine + H2O <=> ADP + Orthophosphate + CTP + L-Glutamate (R00573, EC 6.3.4.2). Catalysed by CTP synthase: pyrG.
Step 4: CTP <=> CDP. ATP + CDP <=> ADP + CTP (R00570, EC 2.7.4.6). Catalysed by nucleoside-diphosphate kinase: ndk.

## NAD biosynthesis, aspartate => quinolinate => NAD (module M00115, complete in this genome)
Step 1: L-Aspartate => Iminoaspartate. L-Aspartate + Oxygen <=> Iminoaspartate + Hydrogen peroxide (R00481, EC 1.4.3.16). Catalysed by L-aspartate oxidase: TH3_01905.
Step 2: Iminoaspartate => Quinolinate. Quinolinate + 2 H2O + Orthophosphate <=> Iminoaspartate + Glycerone phosphate (R04292, EC 2.5.1.72). Catalysed by quinolinate synthase: TH3_01340.
Step 3: Quinolinate => Nicotinate D-ribonucleotide. Nicotinate D-ribonucleotide + Diphosphate + CO2 <=> Quinolinate + 5-Phospho-alpha-D-ribose 1-diphosphate (R03348, EC 2.4.2.19). Catalysed by nicotinate-nucleotide pyrophosphorylase (carboxylating): TH3_01335.
Step 4: Nicotinate D-ribonucleotide => Deamino-NAD+. ATP + Nicotinate D-ribonucleotide <=> Diphosphate + Deamino-NAD+ (R03005, EC 2.7.7.18). Catalysed by nicotinate-nucleotide adenylyltransferase: TH3_01865.
Step 5: Deamino-NAD+ => NAD+. ATP + Deamino-NAD+ + Ammonia <=> AMP + Diphosphate + NAD+ (R00189, EC 6.3.1.5). Catalysed by NAD+ synthase: TH3_03465.

## Coenzyme A biosynthesis, pantothenate => CoA (module M00120, complete in this genome)
Step 1: Pantothenate => D-4'-Phosphopantothenate. ATP + Pantothenate <=> ADP + D-4'-Phosphopantothenate (R03018, EC 2.7.1.33). Catalysed by type III pantothenate kinase: TH3_10560.
Step 2: D-4'-Phosphopantothenate => (R)-4'-Phosphopantothenoyl-L-cysteine. CTP + D-4'-Phosphopantothenate + L-Cysteine <=> CMP + Diphosphate + (R)-4'-Phosphopantothenoyl-L-cysteine (R04231, EC 6.3.2.5). Catalysed by phosphopantothenoylcysteine decarboxylase / phosphopantothenate---cysteine ligase: TH3_20280.
Step 3: (R)-4'-Phosphopantothenoyl-L-cysteine => Pantetheine 4'-phosphate. (R)-4'-Phosphopantothenoyl-L-cysteine <=> Pantetheine 4'-phosphate + CO2 (R03269, EC 4.1.1.36). Catalysed by phosphopantothenoylcysteine decarboxylase / phosphopantothenate---cysteine ligase: TH3_20280.
Step 4: Pantetheine 4'-phosphate => Dephospho-CoA. ATP + Pantetheine 4'-phosphate <=> Diphosphate + Dephospho-CoA (R03035, EC 2.7.7.3). Catalysed by pantetheine-phosphate adenylyltransferase: coaD (TH3_11585).
Step 5: Dephospho-CoA => CoA. ATP + Dephospho-CoA <=> ADP + CoA (R00130, EC 2.7.1.24). Catalysed by dephospho-CoA kinase: coaE (TH3_20035).

## Molybdenum cofactor biosynthesis, GTP => molybdenum cofactor (module M00880, complete in this genome)
Step 1: GTP => (8S)-3',8-Cyclo-7,8-dihydroguanosine 5'-triphosphate. GTP + S-Adenosyl-L-methionine + Reduced acceptor <=> (8S)-3',8-Cyclo-7,8-dihydroguanosine 5'-triphosphate + 5'-Deoxyadenosine + L-Methionine + Acceptor (R09394, EC 4.1.99.22). Catalysed by GTP 3',8-cyclase: TH3_03600.
Step 2: (8S)-3',8-Cyclo-7,8-dihydroguanosine 5'-triphosphate => Precursor Z. (8S)-3',8-Cyclo-7,8-dihydroguanosine 5'-triphosphate + H2O <=> Precursor Z + Diphosphate (R11372, EC 4.6.1.17). Catalysed by cyclic pyranopterin monophosphate synthase: TH3_10410.
Step 3: Precursor Z => Molybdopterin. Precursor Z + 2 Thiocarboxy-[sulfur-carrier protein] <=> Molybdopterin + 2 Sulfur-carrier protein (R09395, EC 2.8.1.12). Catalysed by molybdopterin synthase catalytic subunit: TH3_17800.
Step 4: Molybdopterin => Adenylated molybdopterin. ATP + Molybdopterin <=> Diphosphate + Adenylated molybdopterin (R09726, EC 2.7.7.75). Catalysed by molybdopterin adenylyltransferase: TH3_09240.
Step 5: Adenylated molybdopterin => Molybdoenzyme molybdenum cofactor. Adenylated molybdopterin + Molybdate <=> Molybdoenzyme molybdenum cofactor + AMP + H2O (R09735, EC 2.10.1.1). Catalysed by molybdopterin molybdotransferase: TH3_08790.

## Adenine ribonucleotide biosynthesis, IMP => ADP,ATP (module M00049, complete in this genome)
Step 1: IMP => N6-(1,2-Dicarboxyethyl)-AMP. GTP + IMP + L-Aspartate <=> GDP + Orthophosphate + N6-(1,2-Dicarboxyethyl)-AMP (R01135, EC 6.3.4.4). Catalysed by adenylosuccinate synthase: TH3_08615.
Step 2: N6-(1,2-Dicarboxyethyl)-AMP => AMP. N6-(1,2-Dicarboxyethyl)-AMP <=> Fumarate + AMP (R01083, EC 4.3.2.2). Catalysed by adenylosuccinate lyase: TH3_15025.
Step 3: AMP => ADP. ATP + AMP <=> 2 ADP (R00127, EC 2.7.4.3). Catalysed by adenylate kinase: adk (TH3_06100).
Step 4: ADP => ATP. ATP + NDP <=> ADP + Nucleoside triphosphate (R00331, EC 2.7.4.6). Catalysed by nucleoside-diphosphate kinase: ndk.

## Lipoic acid biosynthesis, plants and bacteria, octanoyl-ACP => dihydrolipoyl-E2/H (module M00881, complete in this genome)
Step 1: Octanoyl-[acp] => [Lipoyl-carrier protein E2]-N6-octanoyl-L-lysine. Octanoyl-[acp] + Lipoyl-carrier protein E2 <=> [Lipoyl-carrier protein E2]-N6-octanoyl-L-lysine + Acyl-carrier protein (R12427, EC 2.3.1.181). Catalysed by lipoyl(octanoyl) transferase: TH3_02730.
Step 2: [Lipoyl-carrier protein E2]-N6-octanoyl-L-lysine => Enzyme N6-(dihydrolipoyl)lysine. [Lipoyl-carrier protein E2]-N6-octanoyl-L-lysine + [Fe-S] cluster scaffold protein carrying a [4Fe-4S]2+ cluster + 2 S-Adenosyl-L-methionine + 2 Reduced [2Fe-2S] ferredoxin + 8 H+ <=> Enzyme N6-(dihydrolipoyl)lysine + [Fe-S] cluster scaffold protein + 2 Hydrogen sulfide + 4 Fe2+ + 2 L-Methionine + 2 5'-Deoxyadenosine + 2 Oxidized [2Fe-2S] ferredoxin (R12423, EC 2.8.1.8). Catalysed by lipoyl synthase: TH3_10305.
Step 3: From the substrate of step 1: Octanoyl-[acp] => [Glycine cleavage system H]-N6-octanoyl-L-lysine. Octanoyl-[acp] + Glycine cleavage system H <=> [Glycine cleavage system H]-N6-octanoyl-L-lysine + Acyl-carrier protein (R12428, EC 2.3.1.181). Catalysed by lipoyl(octanoyl) transferase: TH3_02730.
Step 4: [Glycine cleavage system H]-N6-octanoyl-L-lysine => Dihydrolipoylprotein. [Glycine cleavage system H]-N6-octanoyl-L-lysine + [Fe-S] cluster scaffold protein carrying a [4Fe-4S]2+ cluster + 2 S-Adenosyl-L-methionine + 2 Reduced [2Fe-2S] ferredoxin + 8 H+ <=> Dihydrolipoylprotein + [Fe-S] cluster scaffold protein + 2 Hydrogen sulfide + 4 Fe2+ + 2 L-Methionine + 2 5'-Deoxyadenosine + 2 Oxidized [2Fe-2S] ferredoxin (R12424, EC 2.8.1.8). Catalysed by lipoyl synthase: TH3_10305.

## Glutathione biosynthesis, glutamate => glutathione (module M00118, complete in this genome)
Step 1: L-Glutamate => gamma-L-Glutamyl-L-cysteine. ATP + L-Glutamate + L-Cysteine <=> ADP + Orthophosphate + gamma-L-Glutamyl-L-cysteine (R00894, EC 6.3.2.2). Catalysed by glutamate---cysteine ligase: TH3_03170.
Step 2: gamma-L-Glutamyl-L-cysteine => Glutathione. ATP + gamma-L-Glutamyl-L-cysteine + Glycine <=> ADP + Orthophosphate + Glutathione (R00497, EC 6.3.2.3). Catalysed by glutathione synthase: TH3_20120.

## Cobalamin biosynthesis, anaerobic, uroporphyrinogen III => sirohydrochlorin => cobyrinate a,c-diamide (module M00924, partly present)
Step 1: Uroporphyrinogen III => Precorrin 2. 2 S-Adenosyl-L-methionine + Uroporphyrinogen III <=> 2 S-Adenosyl-L-homocysteine + Precorrin 2 (R03194, EC 2.1.1.107). Catalysed by uroporphyrin-III C-methyltransferase / precorrin-2 dehydrogenase / sirohydrochlorin ferrochelatase: TH3_12875; uroporphyrin-III C-methyltransferase: TH3_16165, TH3_20760.
Step 2: Precorrin 2 => Sirohydrochlorin. Precorrin 2 + NAD+ <=> Sirohydrochlorin + NADH + H+ (R03947, EC 1.3.1.76). Catalysed by uroporphyrin-III C-methyltransferase / precorrin-2 dehydrogenase / sirohydrochlorin ferrochelatase: TH3_12875; precorrin-2 dehydrogenase: TH3_03325.
Step 3: Sirohydrochlorin => Cobalt-sirohydrochlorin. Sirohydrochlorin + Cobalt ion <=> Cobalt-sirohydrochlorin + 2 H+ (R05807, EC 4.99.1.3). Catalysed by sirohydrochlorin cobaltochelatase: TH3_20630.
Step 4: Cobalt-sirohydrochlorin => Cobalt-factor III. Cobalt-sirohydrochlorin + S-Adenosyl-L-methionine <=> Cobalt-factor III + S-Adenosyl-L-homocysteine (R05808, EC 2.1.1.151). Catalysed by precorrin-2/cobalt-factor-2 C20-methyltransferase: TH3_20615.
Step 5: Cobalt-factor III => Cobalt-precorrin 4. S-Adenosyl-L-methionine + Cobalt-factor III + Reduced acceptor <=> S-Adenosyl-L-homocysteine + Cobalt-precorrin 4 + Acceptor (R11580, EC 2.1.1.272). Catalysed by cobalt-precorrin 5A hydrolase / cobalt-factor III methyltransferase / precorrin-3B C17-methyltransferase: TH3_20610.
Step 6: Cobalt-precorrin 4 => Cobalt-precorrin 5A. Cobalt-precorrin 4 + S-Adenosyl-L-methionine <=> Cobalt-precorrin 5A + S-Adenosyl-L-homocysteine (R05810, EC 2.1.1.271). Catalysed by precorrin-4/cobalt-precorrin-4 C11-methyltransferase: TH3_20605.
Step 7: Cobalt-precorrin 5A => Cobalt-precorrin 5B. Cobalt-precorrin 5A + H2O <=> Cobalt-precorrin 5B + Acetaldehyde (R07772, EC 3.7.1.12). Catalysed by cobalt-precorrin 5A hydrolase / cobalt-factor III methyltransferase / precorrin-3B C17-methyltransferase: TH3_20610.
Step 8: Cobalt-precorrin 5B => Cobalt-precorrin 6. Cobalt-precorrin 5B + S-Adenosyl-L-methionine <=> Cobalt-precorrin 6 + S-Adenosyl-L-homocysteine (R07773, EC 2.1.1.195). Catalysed by cobalt-precorrin-5B (C1)-methyltransferase: cbiD (TH3_20755).
Step 9: Cobalt-precorrin 6 => Cobalt-dihydro-precorrin 6. Cobalt-precorrin 6 + NADH + H+ <=> Cobalt-dihydro-precorrin 6 + NAD+ (R05812, EC 1.3.1.106). Catalysed by precorrin-6A/cobalt-precorrin-6A reductase: TH3_20750.
Step 10: Cobalt-dihydro-precorrin 6 => Cobalt-precorrin 7. Cobalt-dihydro-precorrin 6 + S-Adenosyl-L-methionine <=> Cobalt-precorrin 7 + S-Adenosyl-L-homocysteine + CO2 (R07774, EC 2.1.1.196). Catalysed by precorrin-6B C5,15-methyltransferase / cobalt-precorrin-6B C5,C15-methyltransferase: TH3_20620.
Step 11: Cobalt-precorrin 7 => Cobalt-precorrin 8. Cobalt-precorrin 7 + S-Adenosyl-L-methionine <=> Cobalt-precorrin 8 + S-Adenosyl-L-homocysteine (R07775, EC 2.1.1.289). Catalysed by precorrin-6B C5,15-methyltransferase / cobalt-precorrin-6B C5,C15-methyltransferase: TH3_20620.
Step 12: Cobalt-precorrin 8 <=> Cobyrinate (R05814, EC 5.4.99.60). Catalysed by precorrin-8X/cobalt-precorrin-8 methylmutase: cobH (TH3_20625).
Step 13: Cobyrinate => Cob(II)yrinate a,c diamide. Cobyrinate + 2 L-Glutamine + 2 ATP + 2 H2O <=> Cob(II)yrinate a,c diamide + 2 L-Glutamate + 2 ADP + 2 Orthophosphate (R05815, EC 6.3.5.11). Catalysed by cobyrinic acid a,c-diamide synthase: TH3_20775.

## Heme biosynthesis, plants and bacteria, glutamate => heme (module M00121, partly present)
Step 1: L-Glutamate => L-Glutamyl-tRNA(Glu). tRNA(Glu) + L-Glutamate + ATP <=> L-Glutamyl-tRNA(Glu) + Diphosphate + AMP (R05578, EC 6.1.1.17). Catalysed by glutamyl-tRNA synthetase: TH3_03470, gltX (TH3_10425).
Step 2: L-Glutamyl-tRNA(Glu) => (S)-4-Amino-5-oxopentanoate. L-Glutamyl-tRNA(Glu) + NADPH + H+ <=> (S)-4-Amino-5-oxopentanoate + tRNA(Glu) + NADP+ (R04109, EC 1.2.1.70). Catalysed by glutamyl-tRNA reductase: TH3_14765.
Step 3: (S)-4-Amino-5-oxopentanoate => 5-Aminolevulinate. Reaction R02272. No gene is listed for this step.
Step 4: 5-Aminolevulinate => Porphobilinogen. 2 5-Aminolevulinate <=> Porphobilinogen + 2 H2O (R00036, EC 4.2.1.24). Catalysed by porphobilinogen synthase: TH3_10100.
Step 5: Porphobilinogen => Hydroxymethylbilane. 4 Porphobilinogen + H2O <=> Hydroxymethylbilane + 4 Ammonia (R00084, EC 2.5.1.61). Catalysed by hydroxymethylbilane synthase: TH3_19140.
Step 6: Hydroxymethylbilane => Uroporphyrinogen III. Hydroxymethylbilane <=> Uroporphyrinogen III + H2O (R03165, EC 4.2.1.75). Catalysed by uroporphyrinogen-III synthase: TH3_19145.
Step 7: Uroporphyrinogen III => Coproporphyrinogen III. Uroporphyrinogen III <=> Coproporphyrinogen III + 4 CO2 (R03197, EC 4.1.1.37). Catalysed by uroporphyrinogen decarboxylase: hemE (TH3_20055).
Step 8: Coproporphyrinogen III => Protoporphyrinogen IX. Coproporphyrinogen III + Oxygen <=> Protoporphyrinogen IX + 2 CO2 + 2 H2O (R03220, EC 1.3.3.3). Catalysed by coproporphyrinogen III oxidase: TH3_16655. Alternatively: Coproporphyrinogen III + 2 S-Adenosyl-L-methionine <=> Protoporphyrinogen IX + 2 CO2 + 2 L-Methionine + 2 5'-Deoxyadenosine (R06895, EC 1.3.98.3). Catalysed by oxygen-independent coproporphyrinogen III oxidase: TH3_06935.
Step 9: Protoporphyrinogen IX => Protoporphyrin. Protoporphyrinogen IX + 3 Acceptor <=> Protoporphyrin + 3 Reduced acceptor (R12605, EC 1.3.99.-). Catalysed by protoporphyrinogen IX oxidase: TH3_20065.
Step 10: Protoporphyrin => Heme. Protoporphyrin + Fe2+ <=> Heme + 2 H+ (R00310, EC 4.98.1.1). Catalysed by protoporphyrin/coproporphyrin ferrochelatase: TH3_20060.

## Cobalamin biosynthesis, aerobic, uroporphyrinogen III => precorrin 2 => cobyrinate a,c-diamide (module M00925, partly present)
Step 1: Uroporphyrinogen III => Precorrin 2. Reaction R03194 (TH3_12875, TH3_16165, TH3_20760), as in step 1 of module M00924.
Step 2: Precorrin 2 => Precorrin 3A. S-Adenosyl-L-methionine + Precorrin 2 <=> S-Adenosyl-L-homocysteine + Precorrin 3A + H+ (R03948, EC 2.1.1.130). Catalysed by precorrin-2/cobalt-factor-2 C20-methyltransferase: TH3_20615.
Step 3: Precorrin 3A => Precorrin 3B. Reaction R05217. No gene is listed for this step.
Step 4: Precorrin 3B => Precorrin 4. S-Adenosyl-L-methionine + Precorrin 3B <=> S-Adenosyl-L-homocysteine + Precorrin 4 (R05180, EC 2.1.1.131). Catalysed by cobalt-precorrin 5A hydrolase / cobalt-factor III methyltransferase / precorrin-3B C17-methyltransferase: TH3_20610.
Step 5: Precorrin 4 => Precorrin 5. S-Adenosyl-L-methionine + Precorrin 4 <=> S-Adenosyl-L-homocysteine + Precorrin 5 (R05181, EC 2.1.1.133). Catalysed by precorrin-4/cobalt-precorrin-4 C11-methyltransferase: TH3_20605.
Step 6: Precorrin 5 => Precorrin 6X. Reaction R05219. No gene is listed for this step.
Step 7: Precorrin 6X => Precorrin 6Y. Precorrin 6Y + NADP+ <=> Precorrin 6X + NADPH + H+ (R05150, EC 1.3.1.54). Catalysed by precorrin-6A/cobalt-precorrin-6A reductase: TH3_20750.
Step 8: Precorrin 6Y => Precorrin 8X. 2 S-Adenosyl-L-methionine + Precorrin 6Y <=> 2 S-Adenosyl-L-homocysteine + Precorrin 8X + CO2 (R05149, EC 2.1.1.132). Catalysed by precorrin-6B C5,15-methyltransferase / cobalt-precorrin-6B C5,C15-methyltransferase: TH3_20620.
Step 9: Precorrin 8X <=> Hydrogenobyrinate (R05177, EC 5.4.99.61). Catalysed by precorrin-8X/cobalt-precorrin-8 methylmutase: cobH.
Step 10: Hydrogenobyrinate => Hydrogenobyrinate a,c diamide. Hydrogenobyrinate + 2 L-Glutamine + 2 ATP + 2 H2O <=> Hydrogenobyrinate a,c diamide + 2 Orthophosphate + 2 L-Glutamate + 2 ADP (R05224, EC 6.3.5.9). Catalysed by cobyrinic acid a,c-diamide synthase: TH3_20775.
Step 11: Hydrogenobyrinate a,c diamide => Cob(II)yrinate a,c diamide. Hydrogenobyrinate a,c diamide + Cobalt ion + ATP + H2O <=> Cob(II)yrinate a,c diamide + Orthophosphate + ADP + H+ (R05227, EC 6.6.1.2). Catalysed by cobaltochelatase CobN: TH3_20690; cobaltochelatase CobS: TH3_02145; cobaltochelatase CobT: TH3_02150.

## Riboflavin biosynthesis, plants and bacteria, GTP => riboflavin/FMN/FAD (module M00125, partly present)
Step 1: GTP => 2,5-Diamino-6-(5-phospho-D-ribosylamino)pyrimidin-4(3H)-one. GTP + 4 H2O <=> Formate + 2,5-Diamino-6-(5-phospho-D-ribosylamino)pyrimidin-4(3H)-one + 2 Orthophosphate (R00425, EC 3.5.4.25). Catalysed by GTP cyclohydrolase II: TH3_19885; 3,4-dihydroxy 2-butanone 4-phosphate synthase / GTP cyclohydrolase II: TH3_10000.
Step 2: 2,5-Diamino-6-(5-phospho-D-ribosylamino)pyrimidin-4(3H)-one => 5-Amino-6-(5'-phosphoribosylamino)uracil. 2,5-Diamino-6-(5-phospho-D-ribosylamino)pyrimidin-4(3H)-one + H2O <=> 5-Amino-6-(5'-phosphoribosylamino)uracil + Ammonia (R03459, EC 3.5.4.26). Catalysed by diaminohydroxyphosphoribosylaminopyrimidine deaminase / 5-amino-6-(5-phosphoribosylamino)uracil reductase: TH3_10010.
Step 3: 5-Amino-6-(5'-phosphoribosylamino)uracil => 5-Amino-6-(5'-phospho-D-ribitylamino)uracil. 5-Amino-6-(5'-phospho-D-ribitylamino)uracil + NADP+ <=> 5-Amino-6-(5'-phosphoribosylamino)uracil + NADPH + H+ (R03458, EC 1.1.1.193). Catalysed by diaminohydroxyphosphoribosylaminopyrimidine deaminase / 5-amino-6-(5-phosphoribosylamino)uracil reductase: TH3_10010.
Step 4: 5-Amino-6-(5'-phospho-D-ribitylamino)uracil => 5-Amino-6-(1-D-ribitylamino)uracil. Reaction R07280. No gene is listed for this step.
Step 5: New starting compound: D-Ribulose 5-phosphate => L-3,4-Dihydroxybutan-2-one 4-phosphate. D-Ribulose 5-phosphate <=> L-3,4-Dihydroxybutan-2-one 4-phosphate + Formate (R07281, EC 4.1.99.12). Catalysed by 3,4-dihydroxy 2-butanone 4-phosphate synthase: ribB (TH3_09450); 3,4-dihydroxy 2-butanone 4-phosphate synthase / GTP cyclohydrolase II: TH3_10000.
Step 6: 5-Amino-6-(1-D-ribitylamino)uracil + L-3,4-Dihydroxybutan-2-one 4-phosphate => 6,7-Dimethyl-8-(D-ribityl)lumazine. 5-Amino-6-(1-D-ribitylamino)uracil + L-3,4-Dihydroxybutan-2-one 4-phosphate <=> 6,7-Dimethyl-8-(D-ribityl)lumazine + 2 H2O + Orthophosphate (R04457, EC 2.5.1.78). Catalysed by 6,7-dimethyl-8-ribityllumazine synthase: TH3_09995.
Step 7: 6,7-Dimethyl-8-(D-ribityl)lumazine => Riboflavin. 2 6,7-Dimethyl-8-(D-ribityl)lumazine <=> Riboflavin + 5-Amino-6-(1-D-ribitylamino)uracil (R00066, EC 2.5.1.9). Catalysed by riboflavin synthase: TH3_10005.
